Glycolysis / Gluconeogenesis in an organism or community that the file does not name
Subsystem of Model Exported from COBRA Toolbox (emilpaulitz/PCM), a genome-scale metabolic model of an organism or community that the file does not name. It holds 22 reactions and 12 genes.

1. rxn00544, EC 4.1.1.1
   ThPP, Thiamine pyrophosphate + Acetaldehyde + 0.446876 prot_standard -> 2-(alpha-Hydroxyethyl)thiamine diphosphate  (chloroplast)
   Note: Evidence and GPR from Uniprot or BRENDA

2. Pyr kinase, EC 2.7.1.40
   Adenosine 5-diphosphate + Phosphoenolpyruvate + H+, proton + 0.00453322 prot_G00100 + 0.00474052 prot_G00932 -> Adenosine 5-triphosphate + Pyruvate  (chloroplast)
   Genes: ATKyr_1_1G38990 and ATKyr_1_3G32170

3. ATP:pyruvate,water phosphotransferase, EC 2.7.9.2
   H2O, water + Adenosine 5-triphosphate + Pyruvate + 0.446876 prot_standard -> Adenosine 5-monophosphate + Orthophosphate + Phosphoenolpyruvate + 2 H+, proton  (chloroplast)
   Note: Evidence and GPR from Uniprot or BRENDA

4. Pyr kinase, EC 2.7.1.40
   Adenosine 5-diphosphate + Phosphoenolpyruvate + H+, proton + 0.00474052 prot_G00932 + 0.00459929 prot_G01538 -> Adenosine 5-triphosphate + Pyruvate  (chloroplast)
   Genes: ATKyr_1_3G32170 and ATKyr_1_5G51820

5. ATP:D-fructose-6-phosphate 1-phosphotransferase, EC 2.7.1.11
   Adenosine 5-triphosphate + H+, proton + D-Fructose 6-phosphate + 0.226403 prot_G00563 -> Adenosine 5-diphosphate + Fructose 1,6-bisphosphate  (chloroplast)
   Genes: ATKyr_1_2G23600

6. ATP:D-fructose-6-phosphate 1-phosphotransferase, EC 2.7.1.11
   Adenosine 5-triphosphate + H+, proton + D-Fructose 6-phosphate + 0.226306 prot_G01351 -> Adenosine 5-diphosphate + Fructose 1,6-bisphosphate  (chloroplast)
   Genes: ATKyr_1_5G60280

7. pyruvate:pyruvate acetaldehydetransferase (decarboxylating);, EC 2.2.1.6
   2 Pyruvate + H+, proton + 1.04329 prot_G00801 -> 2-Acetolactate + CO2, carbon dioxide  (chloroplast)
   Genes: ATKyr_1_3G43920

8. 2-phospho-D-glycerate hydro-lyase (phosphoenolpyruvate-forming) (reversible), EC 4.2.1.11
   H2O, water + Phosphoenolpyruvate + 0.349452 prot_G00123 -> 2-Phosphoglycerate  (chloroplast)
   Genes: ATKyr_1_1G66370

9. 2-phospho-D-glycerate hydro-lyase (phosphoenolpyruvate-forming), EC 4.2.1.11
   2-Phosphoglycerate + 0.0517645 prot_G00123 -> H2O, water + Phosphoenolpyruvate  (chloroplast)
   Genes: ATKyr_1_1G66370

10. acetaldehyde:NAD+ oxidoreductase, EC 1.2.1.3, 1.2.1.5
   H2O, water + Acetaldehyde + NAD+ + 0.0696447 prot_Q8W033 -> Acetate + NADH + 2 H+, proton  (chloroplast)
   Genes: At4g34240
   Note: Imported from aragem model, gpr from Uniprot

11. alpha-D-Glucose 1-phosphate 1,6-phosphomutase, EC 5.4.2.2
   2 H+, proton + Glucose 1-phosphate + 0.11664 prot_G01451 -> alpha-D-Glucose 6-phosphate  (chloroplast)
   Genes: ATKyr_1_5G50740

12. alpha-D-Glucose 1-phosphate 1,6-phosphomutase (reversible), EC 5.4.2.2
   alpha-D-Glucose 6-phosphate + 0.0395638 prot_G01451 -> 2 H+, proton + Glucose 1-phosphate  (chloroplast)
   Genes: ATKyr_1_5G50740

13. acetaldehyde:NADP+ oxidoreductase, EC 1.2.1.4, 1.2.1.5
   H2O, water + NADP+ + Acetaldehyde + 0.446876 prot_standard -> Acetate + NADPH + 2 H+, proton  (chloroplast)
   Note: Imported from aragem model, gpr from Uniprot

14. D-glyceraldehyde 3-phosphate:NADP+ oxidoreductase, EC 1.2.1.9, 1.2.1.90
   H2O, water + NADP+ + Glyceraldehyde 3-phosphate + 0.446876 prot_standard -> NADPH + 2 H+, proton + 3-Phosphoglycerate  (chloroplast)
   Note: Imported from aragem model, gpr from Uniprot

15. D-phosphoglycerate 2,3-phosphomutase (reversible), EC 5.4.2.11, 5.4.2.12
   3-Phosphoglycerate + 0.0163941 prot_G00154 -> 2-Phosphoglycerate  (chloroplast)
   Genes: ATKyr_1_1G30620

16. D-phosphoglycerate 2,3-phosphomutase, EC 5.4.2.11, 5.4.2.12
   2-Phosphoglycerate + 0.00271528 prot_G00154 -> 3-Phosphoglycerate  (chloroplast)
   Genes: ATKyr_1_1G30620

17. D-phosphoglycerate 2,3-phosphomutase (reversible), EC 5.4.2.11, 5.4.2.12
   3-Phosphoglycerate + 0.016358 prot_G00329 -> 2-Phosphoglycerate  (chloroplast)
   Genes: ATKyr_1_1G70250

18. D-phosphoglycerate 2,3-phosphomutase, EC 5.4.2.11, 5.4.2.12
   2-Phosphoglycerate + 0.00270929 prot_G00329 -> 3-Phosphoglycerate  (chloroplast)
   Genes: ATKyr_1_1G70250

19. D-glyceraldehyde-3-phosphate aldose-ketose-isomerase, EC 5.3.1.1
   Glyceraldehyde 3-phosphate + 0.00227585 prot_G00544 -> glycerone phosphate  (chloroplast)
   Genes: ATKyr_1_2G22440

20. D-glyceraldehyde-3-phosphate aldose-ketose-isomerase (reversible), EC 5.3.1.1
   glycerone phosphate + 0.00710571 prot_G00544 -> Glyceraldehyde 3-phosphate  (chloroplast)
   Genes: ATKyr_1_2G22440

21. D-glucose 1-epimerase, EC 5.1.3.3
   alpha-D-Glucose + 0.446876 prot_standard -> beta-D-Glucose  (chloroplast)
   Note: Evidence and GPR from Uniprot or BRENDA

22. D-glucose 1-epimerase (reversible), EC 5.1.3.3
   beta-D-Glucose + 0.446876 prot_standard -> alpha-D-Glucose  (chloroplast)
   Note: Evidence and GPR from Uniprot or BRENDA

Genes: ATKyr_1_1G38990, ATKyr_1_3G32170, ATKyr_1_5G51820, ATKyr_1_3G43920, ATKyr_1_1G66370, At4g34240, ATKyr_1_2G23600, ATKyr_1_5G60280, ATKyr_1_5G50740, ATKyr_1_2G22440, ATKyr_1_1G30620, ATKyr_1_1G70250